bigg_universe (cdanielmachado/carveme): Amino acid metabolism: Cysteine and Methionine metabolism
Organism: an organism or community that the file does not name
15 reactions.
The model file names no subsystems; reactions are grouped by the subsystem or pathway that their identifiers have in BiGG, VMH, KEGG or MetaCyc, so a group may be only a fragment of its pathway.

reaction | equation | compartment | EC | gene rule | PMID
ACCOX_c: Aminocyclopropanecarboxylate oxidase | 1-Aminocyclopropane-1-carboxylate + L-Ascorbate + O2 <-> CO2 + Hydrogen cyanide + Dehydroascorbate + Ethylene + 2 H2O | cytosol | - | - | -
MCPST_c: 3-mercaptopyruvate sulfurtransferase | Hydrogen cyanide + Mercaptopyruvate <-> Pyruvate + Thiocyanate | cytosol | 2.8.1.2 | - | -
ACCS_h: Aminocyclopropanecarboxylate synthase | S-Adenosyl-L-methionine <-> 1-Aminocyclopropane-1-carboxylate + 5-Methylthioadenosine + H+ | chloroplast | - | - | -
CBL_m: Cystathionine beta-lyase | L-Cystathionine + H2O <-> L-Homocysteine + Ammonium + Pyruvate | mitochondria | 4.4.1.8 | - | -
MCPST_m: 3-mercaptopyruvate sulfurtransferase | Hydrogen cyanide + Mercaptopyruvate <-> Pyruvate + Thiocyanate | mitochondria | 2.8.1.2 | - | -
CYSS_m: Cysteine synthase, mitochondria | O-Acetyl-L-serine + Hydrogen sulfide <-> Acetate + L-Cysteine | mitochondria | 2.5.1.47, 2.5.1.65 | - | -
DNAMTn2r: DNA (cytosine-5-)-methyltransferase | S-Adenosyl-L-methionine + DNA <-> S-Adenosyl-L-homocysteine + DNA 5-methylcytosine + H+ | cytosol | 2.1.1.37 | - | -
MTHBMT_c: Dimethylsulfonio-2-hydroxybutyrate S-methyltransferase | S-Adenosyl-L-methionine + 2-hydroxy-4-methylthiobutyrate <-> S-Adenosyl-L-homocysteine + 4-dimethylsulfonio-2-hydroxybutanoate | cytosol | - | - | -
DMPSS_c: Dimethylsulfoniopropinoate synthase | 4-dimethylsulfonio-2-hydroxybutanoate + H2O + 2 NAD+ <-> CO2 + 3-(dimethylsulfonio)propanoate + 2 H+ + 2 NADH | cytosol | - | - | -
HSAT_m: Homoserine acetyltransferase | Acetyl-CoA + L-Homoserine <-> O Acetyl L homoserine C6H11NO4 + CoA | mitochondria | - | - | -
MTAN_m: Methylthioadenosine nucleosidase - adenosylhomocysteine nucleosidase | 5-Methylthioadenosine + H2O <-> 5-Methylthio-D-ribose + Adenine | mitochondria | 3.2.2.16, 3.2.2.9 | - | -
MTOBR_c: 4-Methylthio-2-oxobutanoate reductase | 2-keto-4-methylthiobutyrate + H+ + NADH <-> 2-hydroxy-4-methylthiobutyrate + NAD+ | cytosol | - | - | -
SULR_2: Ferredoxin-sulfite reductase | 6 Reduced ferredoxin + 7 H+ + Sulfite <-> 6 Oxidized ferredoxin + 3 H2O + Hydrogen sulfide | cytosol | - | - | -
AHSERL2_1: O-aceytlhomoserine thiol lyase | O Acetyl L homoserine C6H11NO4 + Hydrogen sulfide <-> Acetate + L-Homocysteine | cytosol | - | - | -
SHL_c: L-serine hydro-lyase (adding hydrogen sulfide, L-cysteine-forming) | Hydrogen sulfide + H+ + L-Serine <-> L-Cysteine + H2O | cytosol | - | - | -